Thiamine metabolism in Chlamydia trachomatis L2b/UCH-2
Subsystem of Path2Models BMID000000142611, a genome-scale metabolic model of Chlamydia trachomatis L2b/UCH-2. It holds 3 reactions and 5 genes.
The model assigns no subsystems; reactions are grouped by the KEGG pathway of their KEGG reaction, so a group may be only a fragment of its pathway. Arrows are two-way because the pipeline did not curate directions.

1. L-cysteine:[ThiI] sulfurtransferase (MNXR48815_i), EC 2.8.1.7
   L-cysteine zwitterion + [Enzyme]-cysteine <=> L-alanine zwitterion + [Enzyme]-S-sulfanylcysteine  (intracellular)
   Genes: L2BUCH2_00263 or L2BUCH2_00726 or L2BUCH2_00761

2. 1-Deoxy-D-xylulose-5-phosphate pyruvate-lyase (carboxylating) (MNXR1819_i), EC 2.2.1.7
   H(+) + pyruvate + D-glyceraldehyde 3-phosphate <=> CO(2) + 1-deoxy-D-xylulose 5-phosphate(2-)  (intracellular)
   Genes: L2BUCH2_00341 or MetaCyc_GJU4_350_MONOMER

3. 2-(2-carboxy-4-methylthiazol-5-yl)ethyl phosphate isomerase (MNXR19154_i), EC 5.3.99.10
   2-(2-carboxy-4-methylthiazol-5-yl)ethyl phosphate <=> (R,Z)- 2-(2-carboxy-4-methylthiazol-5(2H)-ylidene)ethyl phosphate  (intracellular)

Genes: L2BUCH2_00263, L2BUCH2_00726, L2BUCH2_00761, L2BUCH2_00341, MetaCyc_GJU4_350_MONOMER